AGORA 1.03 Odoribacter laneus YIT 12061: Peptide metabolism
Organism: Odoribacter laneus YIT 12061
18 reactions and 5 genes.

1. Hydrolysis of L-alanyl-L-aspartate
   L-alanyl-L-aspartate + H2O ⇌ L-alanine + L-aspartate(1-)  (cytosol)
   Genes: (g.27487.CDS.2997 or g.27487.CDS.2151) or g.27487.CDS.2441 or (g.27487.CDS.222 or g.27487.CDS.1118)

2. Hydrolysis of L-alanyl-L-glutamine
   L-alanyl-L-glutamine + H2O ⇌ L-alanine + L-glutamine  (cytosol)
   Genes: (g.27487.CDS.2997 or g.27487.CDS.2151) or g.27487.CDS.2441 or (g.27487.CDS.222 or g.27487.CDS.1118)

3. Hydrolysis of L-alanyl-L-glutamate
   L-alanyl-L-glutamate + H2O ⇌ L-alanine + L-glutamate(1-)  (cytosol)
   Genes: (g.27487.CDS.2151 or g.27487.CDS.2997) or g.27487.CDS.2441 or (g.27487.CDS.1118 or g.27487.CDS.222)

4. Hydrolysis of L-alanylglycine
   L-alanylglycine + H2O ⇌ L-alanine + Glycine  (cytosol)
   Genes: (g.27487.CDS.2997 or g.27487.CDS.2151) or g.27487.CDS.2441 or (g.27487.CDS.222 or g.27487.CDS.1118)

5. Hydrolysis of L-alanyl-L-histidine
   L-alanyl-L-histidine + H2O ⇌ L-alanine + L-histidine  (cytosol)
   Genes: (g.27487.CDS.2151 or g.27487.CDS.2997) or g.27487.CDS.2441 or (g.27487.CDS.1118 or g.27487.CDS.222)

6. Hydrolysis of L-alanyl-L-leucine
   L-alanyl-L-leucine + H2O ⇌ L-alanine + L-leucine  (cytosol)
   Genes: (g.27487.CDS.2997 or g.27487.CDS.2151) or g.27487.CDS.2441 or (g.27487.CDS.1118 or g.27487.CDS.222)

7. Hydrolysis of L-alanyl-L-threonine
   L-alanyl-L-threonine + H2O ⇌ L-alanine + L-threonine  (cytosol)
   Genes: (g.27487.CDS.2997 or g.27487.CDS.2151) or g.27487.CDS.2441 or (g.27487.CDS.222 or g.27487.CDS.1118)

8. Hydrolysis of L-methionyl-L-alanine
   H2O + L-methionyl-L-alanine ⇌ L-alanine + L-methionine  (cytosol)
   Genes: (g.27487.CDS.2151 or g.27487.CDS.2997) or g.27487.CDS.2441 or (g.27487.CDS.1118 or g.27487.CDS.222)

9. Hydrolysis of Glycyl-L-methionine
   Glycyl-L-methionine + H2O ⇌ Glycine + L-methionine  (cytosol)
   Genes: (g.27487.CDS.2151 or g.27487.CDS.2997) or g.27487.CDS.2441 or (g.27487.CDS.222 or g.27487.CDS.1118)

10. Hydrolysis of Glycyl-L-asparagine
   Glycyl-L-asparagine + H2O ⇌ L-asparagine + Glycine  (cytosol)
   Genes: (g.27487.CDS.2151 or g.27487.CDS.2997) or g.27487.CDS.2441 or (g.27487.CDS.1118 or g.27487.CDS.222)

11. Hydrolysis of Glycyl-L-aspartate
   Glycyl-L-aspartate + H2O ⇌ L-aspartate(1-) + Glycine  (cytosol)
   Genes: (g.27487.CDS.2997 or g.27487.CDS.2151) or g.27487.CDS.2441 or (g.27487.CDS.1118 or g.27487.CDS.222)

12. Hydrolysis of Glycyl-L-glutamine
   Glycyl-L-glutamine + H2O ⇌ L-glutamine + Glycine  (cytosol)
   Genes: (g.27487.CDS.2151 or g.27487.CDS.2997) or g.27487.CDS.2441 or (g.27487.CDS.222 or g.27487.CDS.1118)

13. Hydrolysis of Glycyl-L-glutamate
   Glycyl-L-glutamate + H2O ⇌ L-glutamate(1-) + Glycine  (cytosol)
   Genes: (g.27487.CDS.2997 or g.27487.CDS.2151) or g.27487.CDS.2441 or (g.27487.CDS.222 or g.27487.CDS.1118)

14. Hydrolysis of Glycylleucine, EC 3.4.11.2
   Glycylleucine + H2O ⇌ Glycine + L-leucine  (cytosol)
   Genes: (g.27487.CDS.2151 or g.27487.CDS.2997) or g.27487.CDS.2441 or (g.27487.CDS.1118 or g.27487.CDS.222)

15. Hydrolysis of Glycylphenylalanine, EC 3.4.11.2, 3.4.13
   Glycylphenylalanine + H2O ⇌ Glycine + L-phenylalanine  (cytosol)
   Genes: (g.27487.CDS.2997 or g.27487.CDS.2151) or g.27487.CDS.2441 or (g.27487.CDS.1118 or g.27487.CDS.222)

16. Hydrolysis of Prolylglycine, EC 3.4.13.18
   Glycylproline + H2O ⇌ Glycine + L-proline  (cytosol)
   Genes: (g.27487.CDS.2997 or g.27487.CDS.2151) or g.27487.CDS.2441 or (g.27487.CDS.1118 or g.27487.CDS.222)

17. Hydrolysis of Glycyl-L-tyrosine
   Glycyl-L-tyrosine + H2O ⇌ Glycine + L-tyrosine  (cytosol)
   Genes: (g.27487.CDS.2151 or g.27487.CDS.2997) or g.27487.CDS.2441 or (g.27487.CDS.1118 or g.27487.CDS.222)

18. Gly-Cys aminopeptidase
   Gly-Cys + H2O → L-cysteine + Glycine  (cytosol)
   Genes: (g.27487.CDS.2997 or g.27487.CDS.2151) or g.27487.CDS.2441 or (g.27487.CDS.222 or g.27487.CDS.1118)

Genes: g.27487.CDS.2997, g.27487.CDS.2151, g.27487.CDS.2441, g.27487.CDS.222, g.27487.CDS.1118